Path2Models BMID000000142052: Biosynthesis of vancomycin group antibiotics
Organism: Oscillatoria acuminata PCC 6304
1 reaction and 2 genes.
The model assigns no subsystems; reactions are grouped by the KEGG pathway of their KEGG reaction, so a group may be only a fragment of its pathway. Arrows are two-way because the pipeline did not curate directions.

1. dTDPglucose 4,6-hydro-lyase (MNXR5009_i), EC 4.2.1.46
   H2O + dTDP-4-dehydro-6-deoxy-alpha-D-glucose ⇌ dTDP-alpha-D-glucose  (intracellular)
   Genes: Oscil6304_0029 or Oscil6304_1785